AGORA2 Enterococcus faecalis Ned10: Methionine and cysteine metabolism
Organism: Enterococcus faecalis Ned10
12 reactions and 18 genes.

1. S-adenosylhomocysteine nucleosidase reversible (AHCYSNS_r), EC 3.2.2.9
   S-Adenosyl-L-homocysteine + H2O <=> Adenine + S-Ribosyl-L-homocysteine  (cytosol)
   Genes: UM7_RS16240 and UM7_RS16240

2. S-ribosylhomocysteine cleavage enzyme (RHCCE), EC 4.4.1.21
   S-Ribosyl-L-homocysteine => 4,5-dihydroxy-2,3-pentanedione + L-homocysteine  (cytosol)
   Genes: UM7_RS09925

3. Cystathionine Beta-Synthase (CYSTS), EC 4.2.1.22
   L-homocysteine + L-serine => L-cystathionine + H2O  (cytosol)
   Genes: 1158657.3.1471_5.peg or 1158657.3.351_8.peg

4. Cystathionine G-Lyase (CYSTGL), EC 4.4.1.1
   L-cystathionine + H2O => 2-Oxobutanoate + L-cysteine + Ammonium  (cytosol)
   Genes: UM7_RS05895

5. Cysteine Desulfhydrase (CYSDS), EC 4.4.1.1
   L-cysteine + H2O => Hydrogen sulfide + Ammonium + Pyruvate  (cytosol)
   Genes: UM7_RS05895 or (UM7_RS17225 or UM7_RS19150)

6. cysteine synthase (CYSS), EC 2.5.1.47
   O-Acetyl-L-serine + Hydrogen sulfide => Acetate + L-cysteine + H+  (cytosol)
   Genes: 1158657.3.1471_5.peg or 1158657.3.351_8.peg

7. cysteine synthase (Thiosulfate) (CYSS3r), EC 2.5.1.47
   O-Acetyl-L-serine + Reduced thioredoxin + thiosulfate(2-) <=> Acetate + L-cysteine + H+ + Sulfite + Oxidized thioredoxin  (cytosol)
   Genes: UM7_RS11525

8. L-methionine-S-oxide reductase, reversible (METSOXR1r), EC 1.8.4.13, 1.8.4.14
   L-Methionine Sulfoxide + Reduced thioredoxin <=> H2O + L-methionine + Oxidized thioredoxin  (cytosol)
   Genes: UM7_RS11975

9. Methionine Adenosyltransferase (METAT), EC 2.5.1.6
   ATP + H2O + L-methionine => S-Adenosyl-L-methionine + phosphate + Diphosphate  (cytosol)
   Genes: UM7_RS07795

10. cystathionine b-lyase (CYSTL), EC 4.4.1.8
   L-cystathionine + H2O => L-homocysteine + Ammonium + Pyruvate  (cytosol)
   Genes: 1158657.3.2598_18.peg or 1158657.3.2984_18.peg

11. Serine acetyltransferase (EC 2.3.1.30) (SERATi)
   Acetyl-CoA + L-serine => O-Acetyl-L-serine + CoA  (cytosol)
   Genes: 1158657.3.1077_3.peg or 1158657.3.94_1.peg

12. L-Serine Ammonia-Lyase Ec:4.3.1.17 (r0060)
   L-serine => Ammonium + Pyruvate  (cytosol)
   Genes: (UM7_RS16365 or UM7_RS04410) and (UM7_RS04405 or UM7_RS16360)